B_producta (DriesClose/Validation-PaRMMoSaHN): acrylonitrile degradation I
Organism: an organism or community that the file does not name
7 reactions and 2 genes.

1. Acetamide amidohydrolase, EC 3.5.1.4
   H2O + Acetamide -> NH3 + Acetate  (cytosol)
   Genes: OCPOBL_16805 or OCPOBL_18730
   KEGG R00321; MetaNetX MNXR95815

2. 2-phenylacetamide amidohydrolase, EC 3.5.1.4
   H2O + H+ + 2-Phenylacetamide -> NH3 + PACT  (cytosol)
   Genes: OCPOBL_16805 or OCPOBL_18730
   KEGG R02540; MetaNetX MNXR95813

3. Indole-3-acetamide amidohydrolase, EC 3.5.1.4
   H2O + Indole-3-acetamide -> NH3 + Indoleacetate  (cytosol)
   Genes: OCPOBL_16805 or OCPOBL_18730
   KEGG R03096; MetaNetX MNXR95814

4. 4-Guanidinobutanamide amidohydrolase, EC 3.5.1.4
   H2O + 4-Guanidinobutanamide -> NH3 + 4-Guanidinobutanoate  (cytosol)
   Genes: OCPOBL_16805 or OCPOBL_18730
   KEGG R03180; MetaNetX MNXR95812

5. AMID5, EC 3.5.1.4
   H2O + Acrylamide -> NH3 + Acrylate  (cytosol)
   Genes: OCPOBL_16805 or OCPOBL_18730
   KEGG R05551; MetaNetX MNXR95816

6. Acylamide aminohydrolase, EC 3.5.1.4
   H2O + Benzamide -> NH3 + Benzoate  (cytosol)
   Genes: OCPOBL_16805 or OCPOBL_18730
   KEGG R05590; MetaNetX MNXR109702

7. Monocarboxylic acid amide amidohydrolase, EC 3.5.1.4
   H2O + Monocarboxylic acid amide -> NH3 + Carboxylic acid  (cytosol)
   Genes: OCPOBL_16805 or OCPOBL_18730
   KEGG R03909; MetaNetX MNXR108518